Lysine biosynthesis in Levilactobacillus brevis
Subsystem of Lactobacillus brevis strain EF (Tjmoutinho/Lactobacillus), a genome-scale metabolic model of Levilactobacillus brevis. It holds 3 reactions.
The model file names no subsystems; reactions are grouped by the subsystem or pathway that their identifiers have in BiGG, VMH, KEGG or MetaCyc, so a group may be only a fragment of its pathway.

- L-2-Amino-6-oxopimelate → H2O + H+ + tetrahydrodipicolinate in the cytosol. rxn03012 (EC 3.5.99.-), no gene assigned.
- ATP + meso-2,6-Diaminopimelate + UDP-N-acetylmuramoyl-L-alanyl-D-glutamate → ADP + Phosphate + H+ + UDP-N-acetylmuramoyl-L-alanyl-D-gamma-glutamyl-meso-2-6-diaminopimelate in the cytosol. UDP-N-acetylmuramoyl-L-alanyl-D-glutamate:(L)-meso-2,6-diaminoheptanedioate gamma-ligase (ADP-forming) (EC 6.3.2.13), no gene assigned.
- ATP + Ala-Ala + UDP-N-acetylmuramoyl-L-alanyl-D-gamma-glutamyl-meso-2-6-diaminopimelate → ADP + Phosphate + H+ + UDP-N-acetylmuramoyl-L-alanyl-D-glutamyl-6-carboxy-L-lysyl-D-alanyl- D-alanine in the cytosol. UDP-N-acetylmuramoyl-L-alanyl-D-glutamyl-meso-2,6-diaminoheptanedioate:D-alanyl-D-alanine ligase(ADP-forming) (EC 6.3.2.10, 6.3.2.15), no gene assigned.